One subsystem of AAA028G02Balanced (celawson87/reverseEcology), a genome-scale metabolic model of an organism or community that the file does not name: 10 reactions and 2 genes.

1. FACOAL150(ISO), EC 6.2.1.3
   CoA + H+ + ATP + fa3 => PPi + AMP + fa3coa  (cytoplasm)
   Genes: AAA028G02_AnnotatedGenome.CDS.1644 or AAA028G02_AnnotatedGenome.CDS.2041

2. FACOAL160(ISO), EC 6.2.1.3
   CoA + H+ + ATP + fa6 => PPi + AMP + fa6coa  (cytoplasm)
   Genes: AAA028G02_AnnotatedGenome.CDS.1644 or AAA028G02_AnnotatedGenome.CDS.2041

3. FACOAL170(ISO), EC 6.2.1.3
   CoA + H+ + ATP + fa11 => PPi + AMP + fa11coa  (cytoplasm)
   Genes: AAA028G02_AnnotatedGenome.CDS.1644 or AAA028G02_AnnotatedGenome.CDS.2041

4. fatty-acid--CoA ligase (octadecanoate), EC 6.2.1.3
   CoA + H+ + ATP + ocdca => PPi + AMP + strcoa  (cytoplasm)
   Genes: AAA028G02_AnnotatedGenome.CDS.1644 or AAA028G02_AnnotatedGenome.CDS.2041

5. FACOAL140(ISO), EC 6.2.1.3
   CoA + H+ + ATP + fa1 => PPi + AMP + fa1coa  (cytoplasm)
   Genes: AAA028G02_AnnotatedGenome.CDS.1644 or AAA028G02_AnnotatedGenome.CDS.2041

6. FACOAL150(anteiso), EC 6.2.1.3
   CoA + H+ + ATP + fa4 => PPi + AMP + fa4coa  (cytoplasm)
   Genes: AAA028G02_AnnotatedGenome.CDS.1644 or AAA028G02_AnnotatedGenome.CDS.2041

7. FACOAL170(anteiso), EC 6.2.1.3
   CoA + H+ + ATP + fa12 => PPi + fa12coa + AMP  (cytoplasm)
   Genes: AAA028G02_AnnotatedGenome.CDS.1644 or AAA028G02_AnnotatedGenome.CDS.2041

8. fatty-acid--CoA ligase (tetradecanoate), EC 6.2.1.3
   CoA + H+ + ATP + Myristic acid => PPi + AMP + Myristoyl-CoA  (cytoplasm)
   Genes: AAA028G02_AnnotatedGenome.CDS.1644 or AAA028G02_AnnotatedGenome.CDS.2041

9. fatty-acid--CoA ligase (octadecenoate), EC 6.2.1.3
   CoA + H+ + ATP + octadecenoate => PPi + AMP + Octadecenoyl-CoA  (cytoplasm)
   Genes: AAA028G02_AnnotatedGenome.CDS.1644 or AAA028G02_AnnotatedGenome.CDS.2041

10. fatty-acid--CoA ligase (hexadecenoate), peroxisomal, EC 6.2.1.3
   CoA + H+ + ATP + hexadecenoate => PPi + AMP + Hexadecenoyl-CoA  (cytoplasm)
   Genes: AAA028G02_AnnotatedGenome.CDS.1644 or AAA028G02_AnnotatedGenome.CDS.2041

Subsystem: Fatty acid degradation regulons|Unsaturated Fatty Acid Metabolism|Carbonate Biomineralization|n-Phenylalkanoic acid degradation|Biotin biosynthesis